androgen biosynthesis in an organism or community that the file does not name
Subsystem of filtered-Reactions.tbl (DriesClose/Validation-PaRMMoSaHN), a genome-scale metabolic model of an organism or community that the file does not name. It holds 4 reactions and 1 gene.

- H+ + NADPH + Progesterone => NADP + 5alpha-Pregnane-3,20-dione in the cytosol. 5alpha-pregnane-3,20-dione:NADP+ 5-oxidoreductase (EC 1.3.1.22, 1.3.1.4, 1.3.1.30), encoded by KDHFCO_06800.
- H+ + NADPH + Cholestenone => NADP + 5alpha-Cholestan-3-one in the cytosol. 5alpha-cholestan-3-one:NADP+ delta4-oxidoreductase (EC 1.3.1.22, 1.3.1.4, 1.3.1.30), encoded by KDHFCO_06800.
- H+ + NADPH + Cortisone => NADP + 4,5alpha-Dihydrocortisone in the cytosol. 4,5alpha-dihydrocortisone:NADP+ delta4-oxidoreductase (EC 1.3.1.22, 1.3.1.4, 1.3.1.30), encoded by KDHFCO_06800.
- H+ + NADPH + DOC => NADP + Allopregnane-21-ol-3,20-dione in the cytosol. 5alpha-Dihydrodeoxycorticosterone:NADP+ 5-oxidoreductase (EC 1.3.1.22, 1.3.1.4, 1.3.1.30), encoded by KDHFCO_06800.